One subsystem of Results_151006_Aerobic_0.25_iMM904_NADcorrected_1127_FTHFLm_g_m_n_c (tlawrence3/Tasmanian-Devil), a genome-scale metabolic model of Saccharomyces cerevisiae S288C: 9 reactions and 11 genes.
The model file names no subsystems; reactions are grouped by the subsystem or pathway that their identifiers have in BiGG, VMH, KEGG or MetaCyc, so a group may be only a fragment of its pathway.

1. Imidazole-glycerol-3-phosphate synthase, EC 2.4.2.-, 4.1.3.-, 4.3.2.
   L_Glutamine + 5 5 phospho 1 deoxyribulos 1 ylamino methylideneamino 1 5 phosphoribosyl imidazole 4 carboxamide => 5 Amino 1 5 Phospho D ribosyl imidazole 4 carboxamide + D erythro 1 Imidazol 4 yl glycerol 3 phosphate + L_Glutamate  (cytosol)
   Genes: HIS7 [YBR248C]

2. Imidazoleglycerol-phosphate dehydratase, EC 4.2.1.19
   D erythro 1 Imidazol 4 yl glycerol 3 phosphate => 3 Imidazol 4 yl 2 oxopropyl phosphate  (cytosol)
   Genes: HIS3 [YOR202W]

3. Histidinol-phosphate transaminase, EC 2.6.1.9
   L_Glutamate + 3 Imidazol 4 yl 2 oxopropyl phosphate => 2_Oxoglutarate + L Histidinol phosphate  (cytosol)
   Genes: HIS5 [YIL116W]

4. Histidinol-phosphatase, EC 3.1.3.15
   L Histidinol phosphate => L_Histidinol  (cytosol)
   Genes: HIS2 [YFR025C]

5. Histidinol dehydrogenase, EC 1.1.1.23
   L_Histidinol => L_Histidine  (cytosol)
   Genes: HIS4 [YCL030C]

6. Phosphoribosylpyrophosphate synthetase, EC 2.7.6.1
   alpha D Ribose 5 phosphate <=> 5 Phospho alpha D ribose 1 diphosphate  (cytosol)
   Genes: PRS2 [YER099C] or PRS5 [YOL061W] or PRS4 [YBL068W] or PRS3 [YHL011C] or PRS1 [YKL181W]

7. ATP phosphoribosyltransferase, EC 2.4.2.17
   AMP + 5 Phospho alpha D ribose 1 diphosphate => 1 5 Phosphoribosyl ATP  (cytosol)
   Genes: HIS1 [YER055C]

8. Phosphoribosyl-ATP pyrophosphatase, EC 3.6.1.31
   1 5 Phosphoribosyl ATP => 1 5 Phosphoribosyl AMP  (cytosol)
   Genes: HIS4 [YCL030C]

9. Phosphoribosyl-AMP cyclohydrolase, EC 3.5.4.19
   1 5 Phosphoribosyl AMP => 1 5 Phosphoribosyl 5 5 phosphoribosylamino methylideneaminoimidazole 4 carboxamide  (cytosol)
   Genes: HIS4 [YCL030C]

Subsystem: Histidine metabolism